Vitamin B6 metabolism in Gardnerella vaginalis
Subsystem of 2702.179 (emmamglass/bacterialvaginosis_interactions), a genome-scale metabolic model of Gardnerella vaginalis. It holds 4 reactions and 2 genes.
The model file names no subsystems; reactions are grouped by the subsystem or pathway that their identifiers have in BiGG, VMH, KEGG or MetaCyc, so a group may be only a fragment of its pathway.
The model names genes by KEGG entries, such as gva:HMPREF0424_0214. These are probably homologs, not this organism's own genes.

- NADP + Pyridoxol <-> NADPH + Pyridoxal + H+ in the cytosol. PYRIDOXINE-4-DEHYDROGENASE-RXN (EC 1.1.1.65), encoded by gva:HMPREF0424_0214.
- ATP + Pyridoxal <-> ADP + Pyridoxal phosphate + H+ in the cytosol. ATP:pyridoxal 5'-phosphotransferase (EC 2.7.1.35), no gene assigned.
- 4-(Phosphonooxy)-threonine + H2O -> 4-Hydroxy-L-threonine + Phosphate in the cytosol. O-Phospho-4-hydroxy-L-threonine phospho-lyase (adding water) (EC 4.2.3.1), encoded by gva:HMPREF0424_1019.
- L-Glutamine + Glyceraldehyde3-phosphate + D-Ribulose5-phosphate -> Pyridoxal phosphate + 3 H2O + Phosphate + L-Glutamate + H+ in the cytosol. Pyridoxal 5-Phosphate Synthase, no gene assigned.